# Inositol phosphate metabolism - Synechococcus sp. CC9311
KEGG pathway syg00562
Organism: Synechococcus sp. CC9311 (Prokaryotes > Bacteria > Cyanobacteriota > Synechococcus)
Derived from the reference map by orthology, which does not show that the pathway is active here.
Class: Metabolism > Carbohydrate metabolism

## Reactions
- 1D-myo-Inositol 3-phosphate => myo-Inositol. 1D-myo-Inositol 3-phosphate + H2O <=> myo-Inositol + Orthophosphate (R01187, EC 3.1.3.25). Catalysed by myo-inositol-1(or 4)-monophosphatase: sync_2540, suhB (sync_1395).
- Inositol 1-phosphate => myo-Inositol. Inositol 1-phosphate + H2O <=> myo-Inositol + Orthophosphate (R01185, EC 3.1.3.25). Catalysed by myo-inositol-1(or 4)-monophosphatase: sync_2540, suhB.
- Glycerone phosphate => D-Glyceraldehyde 3-phosphate. D-Glyceraldehyde 3-phosphate <=> Glycerone phosphate (R01015, EC 5.3.1.1). Catalysed by triosephosphate isomerase (TIM): tpiA (sync_1210).
- myo-Inositol 4-phosphate => myo-Inositol. myo-Inositol 4-phosphate + H2O <=> myo-Inositol + Orthophosphate (R01186, EC 3.1.3.25). Catalysed by myo-inositol-1(or 4)-monophosphatase: sync_2540, suhB.
